Pathway: Thiamine metabolism - Chryseobacterium sp. C-71
KEGG pathway ctur00730
Organism: Chryseobacterium sp. C-71 (Prokaryotes > Bacteria > Bacteroidota > Chryseobacterium)
Genes are placed on KEGG's reference pathway by orthology. The organism may not use every step.
Class: Metabolism > Metabolism of cofactors and vitamins

Reactions:
* 4-Amino-5-hydroxymethyl-2-methylpyrimidine diphosphate + 2-(2-Carboxy-4-methylthiazol-5-yl)ethyl phosphate => Thiamin monophosphate. 4-Amino-5-hydroxymethyl-2-methylpyrimidine diphosphate + 2-(2-Carboxy-4-methylthiazol-5-yl)ethyl phosphate <=> Thiamin monophosphate + Diphosphate + CO2 (R10712, EC 2.5.1.3). Catalysed by thiamine-phosphate pyrophosphorylase: LNP04_07595.
* Thiamin monophosphate => Thiamin diphosphate. ATP + Thiamin monophosphate <=> ADP + Thiamin diphosphate (R00617, EC 2.7.4.16). Catalysed by thiamine-monophosphate kinase: thiL (LNP04_11705).
* Thiamin monophosphate => Thiamine. Thiamin monophosphate + H2O <=> Thiamine + Orthophosphate (R02135, EC 3.1.3.1, 3.1.3.100). Catalysed by alkaline phosphatase: LNP04_18235; ribosome biogenesis GTPase / thiamine phosphate phosphatase: rsgA (LNP04_01325).
* Thiamine => Thiamin diphosphate. ATP + Thiamine <=> AMP + Thiamin diphosphate (R00619, EC 2.7.6.2). Catalysed by thiamine pyrophosphokinase: LNP04_06100.
* 4-Amino-5-hydroxymethyl-2-methylpyrimidine diphosphate + 4-Methyl-5-(2-phosphooxyethyl)thiazole => Thiamin monophosphate. 4-Amino-5-hydroxymethyl-2-methylpyrimidine diphosphate + 4-Methyl-5-(2-phosphooxyethyl)thiazole <=> Diphosphate + Thiamin monophosphate (R03223, EC 2.5.1.3). Catalysed by thiamine-phosphate pyrophosphorylase: LNP04_07595.
* Thiamin diphosphate => Thiamin monophosphate. Thiamin diphosphate + H2O <=> Thiamin monophosphate + Orthophosphate (R00615, EC 3.6.1.-). Catalysed by ribosome biogenesis GTPase / thiamine phosphate phosphatase: rsgA.
* Thiamin diphosphate => Thiamin triphosphate. Thiamin diphosphate + ADP <=> Thiamin triphosphate + AMP (R11319, EC 2.7.4.3). Catalysed by adenylate kinase: LNP04_17220.
* [Enzyme]-cysteine + L-Cysteine => [Enzyme]-S-sulfanylcysteine. [Enzyme]-cysteine + L-Cysteine <=> [Enzyme]-S-sulfanylcysteine + L-Alanine (R07460, EC 2.8.1.7). Catalysed by cysteine desulfurase: LNP04_17325.
